# Valine, leucine and isoleucine biosynthesis - Microbulbifer sp. A4B17
KEGG pathway mii00290
Organism: Microbulbifer sp. A4B17 (Prokaryotes > Bacteria > other Gammaproteobacteria > Microbulbifer)
The steps and any description are KEGG's general ones. This genome's genes are matched to them by orthology.
Class: Metabolism > Amino acid metabolism

Valine/isoleucine biosynthesis, pyruvate => valine / 2-oxobutanoate => isoleucine (module M00019, complete in this genome)
1) Pyruvate => (S)-2-Acetolactate. (S)-2-Acetolactate + CO2 <=> 2 Pyruvate (R00226, EC 2.2.1.6). Catalysed by acetolactate synthase I/II/III large subunit: BTJ40_03085, BTJ40_07445, BTJ40_10565, BTJ40_16245; acetolactate synthase I/III small subunit: BTJ40_03090.
2) (S)-2-Acetolactate <=> 3-Hydroxy-3-methyl-2-oxobutanoic acid (R05071, EC 1.1.1.86). Catalysed by ketol-acid reductoisomerase: BTJ40_03095.
3) 3-Hydroxy-3-methyl-2-oxobutanoic acid <=> (R)-2,3-Dihydroxy-3-methylbutanoate. (R)-2,3-Dihydroxy-3-methylbutanoate + NADP+ <=> 3-Hydroxy-3-methyl-2-oxobutanoic acid + NADPH + H+ (R04440, EC 1.1.1.86). Catalysed by ketol-acid reductoisomerase: BTJ40_03095.
Alternative to steps 2-3: (S)-2-Acetolactate => (R)-2,3-Dihydroxy-3-methylbutanoate. (R)-2,3-Dihydroxy-3-methylbutanoate + NADP+ <=> (S)-2-Acetolactate + NADPH + H+ (R04439, EC 1.1.1.86). Catalysed by ketol-acid reductoisomerase: BTJ40_03095.
4) (R)-2,3-Dihydroxy-3-methylbutanoate => 3-Methyl-2-oxobutanoic acid. (R)-2,3-Dihydroxy-3-methylbutanoate <=> 3-Methyl-2-oxobutanoic acid + H2O (R04441, EC 4.2.1.9). Catalysed by dihydroxy-acid dehydratase: BTJ40_20070.
5) 3-Methyl-2-oxobutanoic acid => L-Valine. L-Valine + 2-Oxoglutarate <=> 3-Methyl-2-oxobutanoic acid + L-Glutamate (R01214, EC 2.6.1.42). Catalysed by branched-chain amino acid aminotransferase: BTJ40_03405, BTJ40_20025.
6) New starting compound: 2-Oxobutanoate => (S)-2-Aceto-2-hydroxybutanoate. Pyruvate + 2-Oxobutanoate <=> (S)-2-Aceto-2-hydroxybutanoate + CO2 (R08648, EC 2.2.1.6). Catalysed by acetolactate synthase I/II/III large subunit: BTJ40_03085, BTJ40_07445, BTJ40_10565, BTJ40_16245; acetolactate synthase I/III small subunit: BTJ40_03090.
7) (S)-2-Aceto-2-hydroxybutanoate <=> (R)-3-Hydroxy-3-methyl-2-oxopentanoate (R05069, EC 1.1.1.86). Catalysed by ketol-acid reductoisomerase: BTJ40_03095.
8) (R)-3-Hydroxy-3-methyl-2-oxopentanoate <=> (R)-2,3-Dihydroxy-3-methylpentanoate. (R)-2,3-Dihydroxy-3-methylpentanoate + NADP+ <=> (R)-3-Hydroxy-3-methyl-2-oxopentanoate + NADPH + H+ (R05068, EC 1.1.1.86). Catalysed by ketol-acid reductoisomerase: BTJ40_03095.
9) (R)-2,3-Dihydroxy-3-methylpentanoate => (S)-3-Methyl-2-oxopentanoic acid. (R)-2,3-Dihydroxy-3-methylpentanoate <=> (S)-3-Methyl-2-oxopentanoic acid + H2O (R05070, EC 4.2.1.9). Catalysed by dihydroxy-acid dehydratase: BTJ40_20070.
10) (S)-3-Methyl-2-oxopentanoic acid => L-Isoleucine. L-Isoleucine + 2-Oxoglutarate <=> (S)-3-Methyl-2-oxopentanoic acid + L-Glutamate (R02199, EC 2.6.1.42). Catalysed by branched-chain amino acid aminotransferase: BTJ40_03405, BTJ40_20025.

Leucine biosynthesis, 2-oxoisovalerate => 2-oxoisocaproate (module M00432, complete in this genome)
1) 3-Methyl-2-oxobutanoic acid + Acetyl-CoA => alpha-Isopropylmalate. alpha-Isopropylmalate + CoA <=> Acetyl-CoA + 3-Methyl-2-oxobutanoic acid + H2O (R01213, EC 2.3.3.13). Catalysed by 2-isopropylmalate synthase: BTJ40_03220.
2) alpha-Isopropylmalate <=> (2R,3S)-3-Isopropylmalate. alpha-Isopropylmalate <=> 2-Isopropylmaleate + H2O (R03968, EC 4.2.1.33). Catalysed by 3-isopropylmalate/(R)-2-methylmalate dehydratase large subunit: leuC (BTJ40_07105); 3-isopropylmalate/(R)-2-methylmalate dehydratase small subunit: leuD (BTJ40_07110). Then: (2R,3S)-3-Isopropylmalate <=> 2-Isopropylmaleate + H2O (R04001, EC 4.2.1.33). Catalysed by 3-isopropylmalate/(R)-2-methylmalate dehydratase large subunit: leuC; 3-isopropylmalate/(R)-2-methylmalate dehydratase small subunit: leuD.
3) (2R,3S)-3-Isopropylmalate => 4-Methyl-2-oxopentanoate. (2R,3S)-3-Isopropylmalate + NAD+ <=> (2S)-2-Isopropyl-3-oxosuccinate + NADH + H+ (R04426, EC 1.1.1.85). Catalysed by 3-isopropylmalate dehydrogenase: leuB (BTJ40_07115). Then: 4-Methyl-2-oxopentanoate + CO2 <=> (2S)-2-Isopropyl-3-oxosuccinate (R01652). Non-enzymatic.

Isoleucine biosynthesis, pyruvate => 2-oxobutanoate (module M00535, partly present)
1) Pyruvate => (R)-2-Methylmalate. Reaction R07399. No gene is listed for this step.
2) (R)-2-Methylmalate => 2-Methylmaleate. (R)-2-Methylmalate <=> 2-Methylmaleate + H2O (R03896, EC 4.2.1.35). Catalysed by 3-isopropylmalate/(R)-2-methylmalate dehydratase large subunit: leuC; 3-isopropylmalate/(R)-2-methylmalate dehydratase small subunit: leuD.
3) 2-Methylmaleate => D-erythro-3-Methylmalate. 2-Methylmaleate + H2O <=> D-erythro-3-Methylmalate (R03898, EC 4.2.1.35). Catalysed by 3-isopropylmalate/(R)-2-methylmalate dehydratase large subunit: leuC; 3-isopropylmalate/(R)-2-methylmalate dehydratase small subunit: leuD.
4) D-erythro-3-Methylmalate => 2-Oxobutanoate. 2-Oxobutanoate + CO2 + NADH + H+ <=> D-erythro-3-Methylmalate + NAD+ (R00994, EC 1.1.1.85). Catalysed by 3-isopropylmalate dehydrogenase: leuB.

Further reactions
L-Threonine => 2-Oxobutanoate. L-Threonine <=> 2-Oxobutanoate + Ammonia (R00996, EC 4.3.1.19). Catalysed by threonine dehydratase: BTJ40_05505, ilvA (BTJ40_20280).
3-Methyl-2-oxobutanoic acid <=> L-Valine. L-Valine + Pyruvate <=> 3-Methyl-2-oxobutanoic acid + L-Alanine (R01215, EC 2.6.1.66). Catalysed by alanine-synthesizing transaminase: BTJ40_07830.
3-Methyl-2-oxobutanoic acid => L-Valine. L-Valine + H2O + NAD+ <=> 3-Methyl-2-oxobutanoic acid + Ammonia + NADH + H+ (R01434, EC 1.4.1.9). Catalysed by leucine dehydrogenase: BTJ40_15170.
(S)-3-Methyl-2-oxopentanoic acid => L-Isoleucine. L-Isoleucine + NAD+ + H2O <=> (S)-3-Methyl-2-oxopentanoic acid + Ammonia + NADH + H+ (R02196, EC 1.4.1.9). Catalysed by leucine dehydrogenase: BTJ40_15170.
L-Leucine <=> 4-Methyl-2-oxopentanoate. L-Leucine + H2O + NAD+ <=> 4-Methyl-2-oxopentanoate + Ammonia + NADH + H+ (R01088, EC 1.4.1.9). Catalysed by leucine dehydrogenase: BTJ40_15170.
L-Leucine <=> 4-Methyl-2-oxopentanoate. L-Leucine + 2-Oxoglutarate <=> 4-Methyl-2-oxopentanoate + L-Glutamate (R01090, EC 2.6.1.42). Catalysed by branched-chain amino acid aminotransferase: BTJ40_03405, BTJ40_20025.

Modules complete in this genome
Valine/isoleucine biosynthesis, pyruvate => valine / 2-oxobutanoate => isoleucine (M00019)
Isoleucine biosynthesis, threonine => 2-oxobutanoate => isoleucine (M00570)
Leucine biosynthesis, 2-oxoisovalerate => 2-oxoisocaproate (M00432)
